Path2Models BMID000000141868: Terpenoid backbone biosynthesis
Organism: Microlunatus phosphovorus (strain ATCC 700054 / DSM 10555 / JCM 9379 / NBRC 101784 / NCIMB 13414 / VKM Ac-1990 / NM-1)
18 reactions and 26 genes.
The model assigns no subsystems; reactions are grouped by the KEGG pathway of their KEGG reaction, so a group may be only a fragment of its pathway. Arrows are two-way because the pipeline did not curate directions.

1. Acetyl-CoA:acetyl-CoA C-acetyltransferase (MNXR341_i), EC 2.3.1.16, 2.3.1.9
   CoA + acetoacetyl-CoA(4-) ⇌ 2 acetyl-CoA(4-)  (intracellular)
   Genes: MLP_29370 or MLP_29950 or MLP_37050

2. 1-Deoxy-D-xylulose-5-phosphate pyruvate-lyase (carboxylating) (MNXR1819_i), EC 2.2.1.7
   H(+) + pyruvate + D-glyceraldehyde 3-phosphate ⇌ CO(2) + 1-deoxy-D-xylulose 5-phosphate(2-)  (intracellular)
   Genes: MLP_23030 or MetaCyc_GHBY_2321_MONOMER

3. 1-Deoxy-D-xylulose-5-phosphate isomeroreductase (MNXR1818_i), EC 1.1.1.267
   H(+) + NADPH + 1-deoxy-D-xylulose 5-phosphate(2-) ⇌ 2-C-methyl-D-erythritol 4-phosphate(2-) + NADP(+)  (intracellular)
   Genes: MLP_15330 or MetaCyc_GHBY_1545_MONOMER

4. CTP: 2-C-Methyl-D-erythritol 4-phosphate cytidylyltransferase (MNXR3483_i), EC 2.7.7.60
   H(+) + diphosphate(3-) + 4-CDP-2-C-methyl-D-erythritol(2-) ⇌ H(+) + 2-C-methyl-D-erythritol 4-phosphate(2-) + CTP(3-)  (intracellular)
   Genes: MetaCyc_GHBY_2606_MONOMER

5. dimethyallyl diphosphate:NADP+ oxidoreductase (MNXR57608_i), EC 1.17.1.2
   Dimethylallyl diphosphate + H2O + NADP(+) ⇌ H(+) + NADPH + 1-hydroxy-2-methyl-2-(E)-butenyl 4-diphosphate  (intracellular)
   Genes: MLP_43640 or MetaCyc_GHBY_4392_MONOMER

6. (E)-4-hydroxy-3-methylbut-2-en-1-yl-diphosphate:oxidized ferredoxin oxidoreductase (hydrating) (MNXR57061_i), EC 1.17.7.1
   H(+) + 2-C-methyl-D-erythritol 2,4-cyclic diphosphate(2-) + 2 reduced ferredoxin ⇌ 2 oxidized ferredoxin + H2O + 1-hydroxy-2-methyl-2-(E)-butenyl 4-diphosphate  (intracellular)
   Genes: MLP_15570 or MetaCyc_GHBY_1569_MONOMER

7. R08210 (MNXR55241_i), EC 1.17.1.2
   Dimethylallyl diphosphate + H2O + NAD(+) ⇌ H(+) + NADH(2-) + 1-hydroxy-2-methyl-2-(E)-butenyl 4-diphosphate  (intracellular)
   Genes: MLP_43640

8. isopentenyl-diphosphate:NAD(P)+ oxidoreductase (MNXR57060_i), EC 1.17.1.2
   H2O + NADP(+) + Isopentenyl diphosphate ⇌ H(+) + NADPH + 1-hydroxy-2-methyl-2-(E)-butenyl 4-diphosphate  (intracellular)
   Genes: MLP_43640 or MetaCyc_GHBY_4392_MONOMER

9. isopentenyl-diphosphate:NAD+ oxidoreductase (MNXR55660_i), EC 1.17.1.2
   H2O + NAD(+) + Isopentenyl diphosphate ⇌ H(+) + NADH(2-) + 1-hydroxy-2-methyl-2-(E)-butenyl 4-diphosphate  (intracellular)
   Genes: MLP_43640

10. ATP:4-(Cytidine 5'-diphospho)-2-C-methyl-D-erythritol 2-phosphotransferase (MNXR1102_i), EC 2.7.1.148
   H(+) + 4-CDP-2-C-methyl-D-erythritol 2-phosphate + ADP ⇌ 4-CDP-2-C-methyl-D-erythritol(2-) + ATP  (intracellular)
   Genes: MLP_45080 or MetaCyc_GHBY_4538_MONOMER

11. 2-Phospho-4-(cytidine 5'-diphospho)-2-C-methyl-D-erythritol CMP-lyase (cyclizing) (MNXR3474_i), EC 4.6.1.12
   4-CDP-2-C-methyl-D-erythritol 2-phosphate ⇌ 2-C-methyl-D-erythritol 2,4-cyclic diphosphate(2-) + CMP  (intracellular)
   Genes: MLP_47310 or MLP_49340 or MetaCyc_GHBY_4759_MONOMER or MetaCyc_GHBY_4959_MONOMER

12. Isopentenyl-diphosphate delta3-delta2-isomerase (MNXR55657_i), EC 5.3.3.2
   Dimethylallyl diphosphate ⇌ Isopentenyl diphosphate  (intracellular)
   Genes: MetaCyc_GHBY_1790_MONOMER

13. GPPSYN-RXN (MNXR55238_i), EC 2.5.1.1, 2.5.1.10, 2.5.1.29
   Dimethylallyl diphosphate + Isopentenyl diphosphate ⇌ Geranyl diphosphate + diphosphate(3-)  (intracellular)
   Genes: MLP_41490 or MLP_51040

14. Z-farnesyl diphosphate synthase (MNXR57259_i), EC 2.5.1.68
   3 H(+) + Geranyl diphosphate + Isopentenyl diphosphate ⇌ diphosphate(3-) + (2Z,6E)-Farnesyl diphosphate  (intracellular)
   Genes: MLP_43780 or MetaCyc_GHBY_4406_MONOMER

15. Geranyl-diphosphate:isopentenyl-diphosphate geranyltrans-transferase (MNXR55607_i), EC 2.5.1.1, 2.5.1.10, 2.5.1.29
   Geranyl diphosphate + Isopentenyl diphosphate ⇌ diphosphate(3-) + Farnesyl diphosphate  (intracellular)
   Genes: MLP_41490 or MLP_51040

16. (2E,6E)-farnesyl-diphosphate:isopentenyl-diphosphate cistransferase (adding 8 isopentenyl units) (MNXR55990_i), EC 2.5.1.31
   Farnesyl diphosphate + 8 Isopentenyl diphosphate ⇌ 8 diphosphate(3-) + Undecaprenyl diphosphate  (intracellular)
   Genes: MLP_33950 or MetaCyc_GHBY_3419_MONOMER

17. trans,trans-Farnesyl-diphosphate:isopentenyl-diphosphate farnesyltranstransferase (MNXR55435_i), EC 2.5.1.29
   Farnesyl diphosphate + Isopentenyl diphosphate ⇌ diphosphate(3-) + Geranylgeranyl diphosphate  (intracellular)
   Genes: MLP_41490 or MLP_51040

18. (2E,6E)-farnesyl-diphosphate:isopentenyl-diphosphate farnesyltranstransferase (adding 4 isopentenyl units) (MNXR57009_i), EC 2.5.1.30
   Farnesyl diphosphate + 4 Isopentenyl diphosphate ⇌ 4 diphosphate(3-) + all-trans-Heptaprenyl diphosphate  (intracellular)
   Genes: MLP_08120

Genes: MLP_29370, MLP_29950, MLP_37050, MLP_23030, MetaCyc_GHBY_2321_MONOMER, MLP_15330, MetaCyc_GHBY_1545_MONOMER, MLP_45080, MetaCyc_GHBY_4538_MONOMER, MLP_47310, MLP_49340, MetaCyc_GHBY_4759_MONOMER, MetaCyc_GHBY_4959_MONOMER, MLP_15570, MetaCyc_GHBY_1569_MONOMER, MLP_43640, MetaCyc_GHBY_4392_MONOMER, MLP_41490, MLP_51040, MLP_43780, MetaCyc_GHBY_4406_MONOMER, MLP_33950, MetaCyc_GHBY_3419_MONOMER, MLP_08120, MetaCyc_GHBY_1790_MONOMER, MetaCyc_GHBY_2606_MONOMER